AGORA2 Escherichia coli KTE67: Transport, periplasmatic (part 5 of 6)
Organism: Escherichia coli KTE67
1140 reactions.

reaction | equation | compartment | EC | gene rule | PMID
MOPSabcpp: MOPS transport via ABC system, periplasmatic | ATP [cytosol] + H2O [cytosol] + 3-(n-Morpholino)Propanesulfonic Acid [periplasm] → ADP [cytosol] + H+ [cytosol] + 3-(n-Morpholino)Propanesulfonic Acid [cytosol] + phosphate [cytosol] | several | - | - | -
MQN7tepp: Menaquinone 7 secretion, periplasmatic | Menaquinone 7 [cytosol] → Menaquinone 7 [periplasm] | several | - | - | -
MQN7tex: Menaquinone 7 diffusion extracellular to periplasm | Menaquinone 7 [extracellular space] ⇌ Menaquinone 7 [periplasm] | several | - | - | -
MRPHN_3GLCtex: Morphine 3-Glucuronide diffusion extracellular to periplasm | Morphine 3-Glucuronide [extracellular space] ⇌ Morphine 3-Glucuronide [periplasm] | several | - | - | -
MRPHN_3GLCt2pp: Glucuronate transport in via proton symport Morphine 3-Glucuronide, periplasmatic | H+ [periplasm] + Morphine 3-Glucuronide [periplasm] → H+ [cytosol] + Morphine 3-Glucuronide [cytosol] | several | - | - | -
MRPHN_6GLCtex: Morphine 6-Glucuronide diffusion extracellular to periplasm | Morphine 6-Glucuronide [extracellular space] ⇌ Morphine 6-Glucuronide [periplasm] | several | - | - | -
MRPHN_6GLCt2pp: Glucuronate transport in via proton symport Morphine 6-Glucuronide, periplasmatic | H+ [periplasm] + Morphine 6-Glucuronide [periplasm] → H+ [cytosol] + Morphine 6-Glucuronide [cytosol] | several | - | - | -
MRPHNtepp: beta-glucuronidase reaction product export Morphine, periplasmatic | Morphine [cytosol] → Morphine [periplasm] | several | - | - | -
MRPHNtex: Morphine diffusion extracellular to periplasm | Morphine [extracellular space] ⇌ Morphine [periplasm] | several | - | - | -
MSO3tex: methanesulfonate diffusion extracellular to periplasm | methanesulfonate [extracellular space] ⇌ methanesulfonate [periplasm] | several | - | - | -
MSO3abcpp: methanesulfonate transport via ABC system (periplasm), periplasmatic | ATP [cytosol] + H2O [cytosol] + methanesulfonate [periplasm] → ADP [cytosol] + H+ [cytosol] + methanesulfonate [cytosol] + phosphate [cytosol] | several | - | - | -
MTHFTepp: Transport of Thf, Extracellular , periplasmatic | 5-Methyltetrahydrofolate [cytosol] → 5-Methyltetrahydrofolate [periplasm] | several | - | - | -
MTZ_GLCtex: Metronidazole Beta-D-Glucuronide diffusion extracellular to periplasm | Metronidazole Beta-D-Glucuronide [extracellular space] ⇌ Metronidazole Beta-D-Glucuronide [periplasm] | several | - | - | -
MTZ_GLCt2pp: Glucuronate transport in via proton symport Metronidazole Beta-D-Glucuronide, periplasmatic | H+ [periplasm] + Metronidazole Beta-D-Glucuronide [periplasm] → H+ [cytosol] + Metronidazole Beta-D-Glucuronide [cytosol] | several | - | - | -
MTZtepp: beta-glucuronidase reaction product export Metronidazole, periplasmatic | Metronidazole [cytosol] → Metronidazole [periplasm] | several | - | - | -
MTZtex: Metronidazole diffusion extracellular to periplasm | Metronidazole [extracellular space] ⇌ Metronidazole [periplasm] | several | - | - | -
NA1tex: Sodium diffusion extracellular to periplasm | Sodium [extracellular space] ⇌ Sodium [periplasm] | several | - | - | -
NACt2rpp: Nicotinic acid transport by proton symport reversible, periplasmatic | H+ [cytosol] + Nicotinate [cytosol] ⇌ H+ [periplasm] + Nicotinate [periplasm] | several | - | - | -
NACtex: Nicotinate diffusion extracellular to periplasm | Nicotinate [extracellular space] ⇌ Nicotinate [periplasm] | several | - | - | -
NAt3_1pp: Sodium Proton Antiporter (H:Na Is 1:1), periplasmatic | H+ [periplasm] + Sodium [cytosol] ⇌ H+ [cytosol] + Sodium [periplasm] | several | - | - | -
NCAMt2rpp: Nicotinamide transport by proton symport reversible, periplasmatic | H+ [cytosol] + Nicotinamide [cytosol] ⇌ H+ [periplasm] + Nicotinamide [periplasm] | several | - | - | -
NCAMtex: Nicotinamide diffusion extracellular to periplasm | Nicotinamide [extracellular space] ⇌ Nicotinamide [periplasm] | several | - | - | -
NH4tbpp: Transport of Ammonium ion, periplasmatic | Ammonium [periplasm] ⇌ Ammonium [cytosol] | several | - | - | -
NH4tex: Ammonium diffusion extracellular to periplasm | Ammonium [extracellular space] ⇌ Ammonium [periplasm] | several | - | - | -
NMNtex: NMN diffusion extracellular to periplasm | NMN [extracellular space] ⇌ NMN [periplasm] | several | - | - | -
NMNPpp: NMN permease, periplasmatic | NMN [periplasm] → NMN [cytosol] | several | - | - | -
NO2tex: Nitrite diffusion extracellular to periplasm | Nitrite [extracellular space] ⇌ Nitrite [periplasm] | several | - | - | -
NO2t2pp: nitrite transport in via proton symport, irreversible, periplasmatic | H+ [periplasm] + Nitrite [periplasm] → H+ [cytosol] + Nitrite [cytosol] | several | - | - | -
NO3t7pp: nitrate transport in via nitrite antiport, periplasmatic | Nitrite [cytosol] + Nitrate [periplasm] → Nitrite [periplasm] + Nitrate [cytosol] | several | - | - | -
NO3tex: Nitrate diffusion extracellular to periplasm | Nitrate [extracellular space] ⇌ Nitrate [periplasm] | several | - | - | -
NO3abcpp: nitrate transport via ABC system, periplasmatic | ATP [cytosol] + H2O [cytosol] + Nitrate [periplasm] → ADP [cytosol] + H+ [cytosol] + Nitrate [cytosol] + phosphate [cytosol] | several | 3.6.3.26 | - | -
NO3t2pp: nitrate transport in via proton symport, periplasmatic | H+ [periplasm] + Nitrate [periplasm] → H+ [cytosol] + Nitrate [cytosol] | several | - | - | -
NSLDP_M5_GLCtex: Nisoldipine (M5) Glucuronide diffusion extracellular to periplasm | Nisoldipine (M5) Glucuronide [extracellular space] ⇌ Nisoldipine (M5) Glucuronide [periplasm] | several | - | - | -
NSLDP_M5_GLCt2pp: Glucuronate transport in via proton symport Nisoldipine (M5) Glucuronide, periplasmatic | H+ [periplasm] + Nisoldipine (M5) Glucuronide [periplasm] → H+ [cytosol] + Nisoldipine (M5) Glucuronide [cytosol] | several | - | - | -
NSLDP_M5tepp: beta-glucuronidase reaction product export Nisoldipine (M5), periplasmatic | Nisoldipine (M5) [cytosol] → Nisoldipine (M5) [periplasm] | several | - | - | -
NSLDP_M5tex: Nisoldipine (M5) diffusion extracellular to periplasm | Nisoldipine (M5) [extracellular space] ⇌ Nisoldipine (M5) [periplasm] | several | - | - | -
NVERP_GLCtex: Norverapamil Glucuronide diffusion extracellular to periplasm | Norverapamil Glucuronide [extracellular space] ⇌ Norverapamil Glucuronide [periplasm] | several | - | - | -
NVERP_GLCt2pp: Glucuronate transport in via proton symport Norverapamil Glucuronide, periplasmatic | H+ [periplasm] + Norverapamil Glucuronide [periplasm] → H+ [cytosol] + Norverapamil Glucuronide [cytosol] | several | - | - | -
NVERPtex: Norverapamil diffusion extracellular to periplasm | Norverapamil [extracellular space] ⇌ Norverapamil [periplasm] | several | - | - | -
N_OH_PHTN_GLCtex: N-Hydroxylated Phenacetin Glucuronide diffusion extracellular to periplasm | N-Hydroxylated Phenacetin Glucuronide [extracellular space] ⇌ N-Hydroxylated Phenacetin Glucuronide [periplasm] | several | - | - | -
N_OH_PHTN_GLCt2pp: Glucuronate transport in via proton symport N-Hydroxylated Phenacetin Glucuronide, periplasmatic | N-Hydroxylated Phenacetin Glucuronide [periplasm] + H+ [periplasm] → N-Hydroxylated Phenacetin Glucuronide [cytosol] + H+ [cytosol] | several | - | - | -
N_OH_PHTNtepp: beta-glucuronidase reaction product export N-Hydroxylated Phenacetin, periplasmatic | N-Hydroxylated Phenacetin [cytosol] → N-Hydroxylated Phenacetin [periplasm] | several | - | - | -
N_OH_PHTNtex: N-Hydroxylated Phenacetin diffusion extracellular to periplasm | N-Hydroxylated Phenacetin [extracellular space] ⇌ N-Hydroxylated Phenacetin [periplasm] | several | - | - | -
O2t5ipp: O2 transport in via diffusion, periplasmatic | O2 [periplasm] → O2 [cytosol] | several | - | - | -
O2tex: O2 diffusion extracellular to periplasm | O2 [extracellular space] ⇌ O2 [periplasm] | several | - | - | -
OCDCAtex: octadecanoate (n-C18:0) diffusion extracellular to periplasm | octadecanoate (n-C18:0) [extracellular space] ⇌ octadecanoate (n-C18:0) [periplasm] | several | - | - | -
OCDCAt2pp: Octadecanoate transport via proton symport, periplasmatic | H+ [periplasm] + octadecanoate (n-C18:0) [periplasm] → H+ [cytosol] + octadecanoate (n-C18:0) [cytosol] | several | - | - | -
ODSM_EGLTMN_GLCtex: O-Desmethylepigalantamine Glucuronide diffusion extracellular to periplasm | O-Desmethylepigalantamine Glucuronide [extracellular space] ⇌ O-Desmethylepigalantamine Glucuronide [periplasm] | several | - | - | -
ODSM_EGLTMN_GLCt2pp: Glucuronate transport in via proton symport O-Desmethylepigalantamine Glucuronide, periplasmatic | H+ [periplasm] + O-Desmethylepigalantamine Glucuronide [periplasm] → H+ [cytosol] + O-Desmethylepigalantamine Glucuronide [cytosol] | several | - | - | -
ODSM_EGLTMNtepp: beta-glucuronidase reaction product export O-Desmethylepigalantamine, periplasmatic | O-Desmethylepigalantamine [cytosol] → O-Desmethylepigalantamine [periplasm] | several | - | - | -
ODSM_EGLTMNtex: O-Desmethylepigalantamine diffusion extracellular to periplasm | O-Desmethylepigalantamine [extracellular space] ⇌ O-Desmethylepigalantamine [periplasm] | several | - | - | -
ODSM_GLTMN_GLCtex: O-Desmethylgalantamine Glucuronide diffusion extracellular to periplasm | O-Desmethylgalantamine Glucuronide [extracellular space] ⇌ O-Desmethylgalantamine Glucuronide [periplasm] | several | - | - | -
ODSM_GLTMN_GLCt2pp: Glucuronate transport in via proton symport O-Desmethylgalantamine Glucuronide, periplasmatic | H+ [periplasm] + O-Desmethylgalantamine Glucuronide [periplasm] → H+ [cytosol] + O-Desmethylgalantamine Glucuronide [cytosol] | several | - | - | -
ODSM_GLTMNtepp: beta-glucuronidase reaction product export O-Desmethylgalantamine, periplasmatic | O-Desmethylgalantamine [cytosol] → O-Desmethylgalantamine [periplasm] | several | - | - | -
ODSM_GLTMNtex: O-Desmethylgalantamine diffusion extracellular to periplasm | O-Desmethylgalantamine [extracellular space] ⇌ O-Desmethylgalantamine [periplasm] | several | - | - | -
OH_ETR_GLCtex: Etravarine Monohydroxylated Glucuronide (M7) diffusion extracellular to periplasm | Etravarine Monohydroxylated Glucuronide (M7) [extracellular space] ⇌ Etravarine Monohydroxylated Glucuronide (M7) [periplasm] | several | - | - | -
OH_ETR_GLCt2pp: Glucuronate transport in via proton symport Etravarine Monohydroxylated Glucuronide (M7), periplasmatic | H+ [periplasm] + Etravarine Monohydroxylated Glucuronide (M7) [periplasm] → H+ [cytosol] + Etravarine Monohydroxylated Glucuronide (M7) [cytosol] | several | - | - | -
OH_ETRtepp: beta-glucuronidase reaction product export Etravarine Monohydroxylated (M1  M2  M3), periplasmatic | Etravarine Monohydroxylated (M1, M2, M3) [cytosol] → Etravarine Monohydroxylated (M1, M2, M3) [periplasm] | several | - | - | -
OH_ETRtex: Etravarine Monohydroxylated (M1, M2, M3) diffusion extracellular to periplasm | Etravarine Monohydroxylated (M1, M2, M3) [extracellular space] ⇌ Etravarine Monohydroxylated (M1, M2, M3) [periplasm] | several | - | - | -
OH_PBL_GLCtex: Phenobarbital O-Glucuronide diffusion extracellular to periplasm | Phenobarbital O-Glucuronide [extracellular space] ⇌ Phenobarbital O-Glucuronide [periplasm] | several | - | - | -
OH_PBL_GLCt2pp: Glucuronate transport in via proton symport Phenobarbital O-Glucuronide, periplasmatic | H+ [periplasm] + Phenobarbital O-Glucuronide [periplasm] → H+ [cytosol] + Phenobarbital O-Glucuronide [cytosol] | several | - | - | -
OH_PBLtepp: beta-glucuronidase reaction product export P-Hydroxyphenobarbital, periplasmatic | P-Hydroxyphenobarbital [cytosol] → P-Hydroxyphenobarbital [periplasm] | several | - | - | -
OH_PBLtex: P-Hydroxyphenobarbital diffusion extracellular to periplasm | P-Hydroxyphenobarbital [extracellular space] ⇌ P-Hydroxyphenobarbital [periplasm] | several | - | - | -
OXAtepp: Oxalate secretion by diffusion, periplasmatic | oxalate(2-) [cytosol] → oxalate(2-) [periplasm] | several | - | - | -
OXAtex: oxalate(2-) diffusion extracellular to periplasm | oxalate(2-) [extracellular space] ⇌ oxalate(2-) [periplasm] | several | - | - | -
PACtex: phenylacetate diffusion extracellular to periplasm | phenylacetate [extracellular space] ⇌ phenylacetate [periplasm] | several | - | - | -
PACt2rpp: phenylacetate transport in via proton symporter, periplasmatic | H+ [periplasm] + phenylacetate [periplasm] ⇌ H+ [cytosol] + phenylacetate [cytosol] | several | - | - | -
PBtex: Lead diffusion extracellular to periplasm | Lead [extracellular space] ⇌ Lead [periplasm] | several | - | - | -
PBtpp: Lead (Pb+2) ABC transporter, periplasmatic | ATP [cytosol] + H2O [cytosol] + Lead [cytosol] → ADP [cytosol] + H+ [cytosol] + Lead [periplasm] + phosphate [cytosol] | several | - | - | -
PCRESOLtex: p-Cresol diffusion extracellular to periplasm | p-Cresol [extracellular space] ⇌ p-Cresol [periplasm] | several | - | - | -
PCRESOLt2rpp: p-cresol transport via proton symport, periplasmatic | H+ [periplasm] + p-Cresol [periplasm] ⇌ H+ [cytosol] + p-Cresol [cytosol] | several | - | - | -
PHEMEtex: Protoheme diffusion extracellular to periplasm | Protoheme [extracellular space] ⇌ Protoheme [periplasm] | several | - | - | -
HEMEtipp: Heme transport via ABC system, periplasmatic | ATP [cytosol] + H2O [cytosol] + Protoheme [periplasm] → ADP [cytosol] + H+ [cytosol] + Protoheme [cytosol] + phosphate [cytosol] | several | - | - | -
PHE_Ltex: L-phenylalanine diffusion extracellular to periplasm | L-phenylalanine [extracellular space] ⇌ L-phenylalanine [periplasm] | several | - | - | -
PHEt2pp: L-phenylalanine transport via proton symport, periplasmatic | H+ [periplasm] + L-phenylalanine [periplasm] → H+ [cytosol] + L-phenylalanine [cytosol] | several | - | - | -
PHEtecpp: Transport of L-Phenylalanine  via Diffusion, periplasmatic | L-phenylalanine [periplasm] ⇌ L-phenylalanine [cytosol] | several | - | - | -
PHPPA_GLCtex: 3-(3-Hydroxyphenyl)Propionate Glucuronide diffusion extracellular to periplasm | 3-(3-Hydroxyphenyl)Propionate Glucuronide [extracellular space] ⇌ 3-(3-Hydroxyphenyl)Propionate Glucuronide [periplasm] | several | - | - | -
PHPPA_GLCt2pp: Glucuronate transport in via proton symport 3-(3-Hydroxyphenyl)Propionate Glucuronide, periplasmatic | H+ [periplasm] + 3-(3-Hydroxyphenyl)Propionate Glucuronide [periplasm] → H+ [cytosol] + 3-(3-Hydroxyphenyl)Propionate Glucuronide [cytosol] | several | - | - | -
PHPPAtepp: beta-glucuronidase reaction product export 3-(3-hydroxyphenyl)propionate, periplasmatic | p-hydroxyphenylpropionic acid [cytosol] → p-hydroxyphenylpropionic acid [periplasm] | several | - | - | -
PHPPAtex: p-hydroxyphenylpropionic acid diffusion extracellular to periplasm | p-hydroxyphenylpropionic acid [extracellular space] ⇌ p-hydroxyphenylpropionic acid [periplasm] | several | - | - | -
PHTN_GLCtex: Phenacetin Glucuronide diffusion extracellular to periplasm | Phenacetin Glucuronide [extracellular space] ⇌ Phenacetin Glucuronide [periplasm] | several | - | - | -
PHTN_GLCt2pp: Glucuronate transport in via proton symport Phenacetin Glucuronide, periplasmatic | H+ [periplasm] + Phenacetin Glucuronide [periplasm] → H+ [cytosol] + Phenacetin Glucuronide [cytosol] | several | - | - | -
PIMEtex: Pimelate diffusion extracellular to periplasm | Pimelate [extracellular space] ⇌ Pimelate [periplasm] | several | - | - | -
PIMEtrpp: pimelate transport via diffusion, reversible, periplasmatic | Pimelate [periplasm] ⇌ Pimelate [cytosol] | several | - | - | -
PIabcpp: phosphate transport via ABC system, periplasmatic | ATP [cytosol] + H2O [cytosol] + phosphate [periplasm] → ADP [cytosol] + H+ [cytosol] + 2 phosphate [cytosol] | several | - | - | -
PIt6bipp: PIt6b irreversible, periplasmatic | H+ [periplasm] + phosphate [periplasm] → H+ [cytosol] + phosphate [cytosol] | several | - | - | -
PIt7irpp: PIt7ir, periplasmatic | 3 Sodium [periplasm] + phosphate [periplasm] → 3 Sodium [cytosol] + phosphate [cytosol] | several | - | - | -
PItex: hydrogenphosphate diffusion extracellular to periplasm | phosphate [extracellular space] ⇌ phosphate [periplasm] | several | - | - | -
PNTO_Rtex: (R)-Pantothenate diffusion extracellular to periplasm | (R)-Pantothenate [extracellular space] ⇌ (R)-Pantothenate [periplasm] | several | - | - | -
PNTOt4pp: Pantothenate sodium symporter, periplasmatic | Sodium [periplasm] + (R)-Pantothenate [periplasm] → Sodium [cytosol] + (R)-Pantothenate [cytosol] | several | - | - | -
PPAt2rpp: Propionate transport via proton symport reversible, periplasmatic | H+ [cytosol] + Propionate [cytosol] ⇌ H+ [periplasm] + Propionate [periplasm] | several | - | - | -
PPAtex: propionate diffusion extracellular to periplasm | Propionate [extracellular space] ⇌ Propionate [periplasm] | several | - | - | -
PPItepp: Diphosphate exporter, periplasmatic | Diphosphate [cytosol] → Diphosphate [periplasm] | several | - | - | -
PPItex: Diphosphate diffusion extracellular to periplasm | Diphosphate [extracellular space] ⇌ Diphosphate [periplasm] | several | - | - | -
PPPNtex: Phenylpropanoate diffusion extracellular to periplasm | Phenylpropanoate [extracellular space] ⇌ Phenylpropanoate [periplasm] | several | - | - | -
PPPNt2rpp: 3-phenylpropionate transport via proton symport, reversible, periplasmatic | H+ [periplasm] + Phenylpropanoate [periplasm] ⇌ H+ [cytosol] + Phenylpropanoate [cytosol] | several | - | - | -
PROB_GLCtex: Probenecid Acyl Beta-D-Glucuronide diffusion extracellular to periplasm | Probenecid Acyl Beta-D-Glucuronide [extracellular space] ⇌ Probenecid Acyl Beta-D-Glucuronide [periplasm] | several | - | - | -
PROB_GLCt2pp: Glucuronate transport in via proton symport Probenecid Acyl Beta-D-Glucuronide, periplasmatic | H+ [periplasm] + Probenecid Acyl Beta-D-Glucuronide [periplasm] → H+ [cytosol] + Probenecid Acyl Beta-D-Glucuronide [cytosol] | several | - | - | -
PROBtepp: beta-glucuronidase reaction product export Probenecid, periplasmatic | Probenecid [cytosol] → Probenecid [periplasm] | several | - | - | -
PROBtex: Probenecid diffusion extracellular to periplasm | Probenecid [extracellular space] ⇌ Probenecid [periplasm] | several | - | - | -
PRONT_GLCtex: Prontosil Glucuronide diffusion extracellular to periplasm | Prontosil Glucuronide [extracellular space] ⇌ Prontosil Glucuronide [periplasm] | several | - | - | -
PRONT_GLCt2pp: Glucuronate transport in via proton symport Prontosil Glucuronide, periplasmatic | H+ [periplasm] + Prontosil Glucuronide [periplasm] → H+ [cytosol] + Prontosil Glucuronide [cytosol] | several | - | - | -
PRONTtepp: beta-glucuronidase reaction product export Prontosil, periplasmatic | Prontosil [cytosol] → Prontosil [periplasm] | several | - | - | -
PRONTtex: Prontosil diffusion extracellular to periplasm | Prontosil [extracellular space] ⇌ Prontosil [periplasm] | several | - | - | -
PROPL_GLCtex: Propranolol Glucuronide diffusion extracellular to periplasm | Propranolol Glucuronide [extracellular space] ⇌ Propranolol Glucuronide [periplasm] | several | - | - | -
PROPL_GLCt2pp: Glucuronate transport in via proton symport Propranolol Glucuronide, periplasmatic | H+ [periplasm] + Propranolol Glucuronide [periplasm] → H+ [cytosol] + Propranolol Glucuronide [cytosol] | several | - | - | -
PROPLtepp: beta-glucuronidase reaction product export Propranolol, periplasmatic | Propranolol [cytosol] → Propranolol [periplasm] | several | - | - | -
PROPLtex: Propranolol diffusion extracellular to periplasm | Propranolol [extracellular space] ⇌ Propranolol [periplasm] | several | - | - | -
PRO_Ltex: L-proline diffusion extracellular to periplasm | L-proline [extracellular space] ⇌ L-proline [periplasm] | several | - | - | -
PROPAT4tepp: Transport of Proline via Pat4, periplasmatic | L-proline [periplasm] ⇌ L-proline [cytosol] | several | - | - | -
PROabcpp: L-proline transport via ABC system, periplasmatic | ATP [cytosol] + H2O [cytosol] + L-proline [periplasm] → ADP [cytosol] + H+ [cytosol] + phosphate [cytosol] + L-proline [cytosol] | several | - | - | -
PROt2pp: L proline transport in via proton symport, periplasmatic | H+ [periplasm] + L-proline [periplasm] → H+ [cytosol] + L-proline [cytosol] | several | - | - | -
PROt4pp: Na+/Proline-L Symporter, periplasmatic | Sodium [periplasm] + L-proline [periplasm] → Sodium [cytosol] + L-proline [cytosol] | several | - | - | -
PRX_MII_GLCtex: Paroxetine Mii Glucuronide diffusion extracellular to periplasm | Paroxetine Mii Glucuronide [extracellular space] ⇌ Paroxetine Mii Glucuronide [periplasm] | several | - | - | -
PRX_MII_GLCt2pp: Glucuronate transport in via proton symport Paroxetine Mii Glucuronide, periplasmatic | H+ [periplasm] + Paroxetine Mii Glucuronide [periplasm] → H+ [cytosol] + Paroxetine Mii Glucuronide [cytosol] | several | - | - | -
PRX_MIItepp: beta-glucuronidase reaction product export Paroxetine Mii, periplasmatic | Paroxetine Mii [cytosol] → Paroxetine Mii [periplasm] | several | - | - | -
PRX_MIItex: Paroxetine Mii diffusion extracellular to periplasm | Paroxetine Mii [extracellular space] ⇌ Paroxetine Mii [periplasm] | several | - | - | -
PRX_MI_GLCtex: Paroxetine Mi Glucuronide diffusion extracellular to periplasm | Paroxetine Mi Glucuronide [extracellular space] ⇌ Paroxetine Mi Glucuronide [periplasm] | several | - | - | -
PRX_MI_GLCt2pp: Glucuronate transport in via proton symport Paroxetine Mi Glucuronide, periplasmatic | H+ [periplasm] + Paroxetine Mi Glucuronide [periplasm] → H+ [cytosol] + Paroxetine Mi Glucuronide [cytosol] | several | - | - | -
PRX_MItepp: beta-glucuronidase reaction product export Paroxetine Mi, periplasmatic | Paroxetine Mi [cytosol] → Paroxetine Mi [periplasm] | several | - | - | -
PRX_MItex: Paroxetine Mi diffusion extracellular to periplasm | Paroxetine Mi [extracellular space] ⇌ Paroxetine Mi [periplasm] | several | - | - | -
PTVSTGLUCtex: pitavastatin-glucuronide diffusion extracellular to periplasm | pitavastatin-glucuronide [extracellular space] ⇌ pitavastatin-glucuronide [periplasm] | several | - | - | -
PTVSTGLUCt2pp: Glucuronate transport in via proton symport pitavastatin-glucuronide, periplasmatic | H+ [periplasm] + pitavastatin-glucuronide [periplasm] → H+ [cytosol] + pitavastatin-glucuronide [cytosol] | several | - | - | -
PTVSTtepp: beta-glucuronidase reaction product export pitavastatin, periplasmatic | pitavastatin [cytosol] → pitavastatin [periplasm] | several | - | - | -
PTVSTtex: pitavastatin diffusion extracellular to periplasm | pitavastatin [extracellular space] ⇌ pitavastatin [periplasm] | several | - | - | -
PVSGLUCtex: pravastatin glucuronide diffusion extracellular to periplasm | pravastatin glucuronide [extracellular space] ⇌ pravastatin glucuronide [periplasm] | several | - | - | -
PVSGLUCt2pp: Glucuronate transport in via proton symport pravastatin glucuronide, periplasmatic | H+ [periplasm] + pravastatin glucuronide [periplasm] → H+ [cytosol] + pravastatin glucuronide [cytosol] | several | - | - | -
PVStepp: beta-glucuronidase reaction product export pravastatin, periplasmatic | pravastatin [cytosol] → pravastatin [periplasm] | several | - | - | -
PVStex: pravastatin diffusion extracellular to periplasm | pravastatin [extracellular space] ⇌ pravastatin [periplasm] | several | - | - | -
PYDAMtex: Pyridoxamine diffusion extracellular to periplasm | Pyridoxamine [extracellular space] ⇌ Pyridoxamine [periplasm] | several | - | - | -
PYDAMabcpp: Pyridoxamine transport via ECF transporter, periplasmatic | ATP [cytosol] + H2O [cytosol] + Pyridoxamine [periplasm] → ADP [cytosol] + H+ [cytosol] + phosphate [cytosol] + Pyridoxamine [cytosol] | several | - | - | -
PYDXNtex: Pyridoxine diffusion extracellular to periplasm | Pyridoxine [extracellular space] ⇌ Pyridoxine [periplasm] | several | - | - | -
PYDXNabcpp: Pyridoxine transport via ECF transporter, periplasmatic | ATP [cytosol] + H2O [cytosol] + Pyridoxine [periplasm] → ADP [cytosol] + H+ [cytosol] + phosphate [cytosol] + Pyridoxine [cytosol] | several | - | - | -
PYDXtex: Pyridoxal diffusion extracellular to periplasm | Pyridoxal [extracellular space] ⇌ Pyridoxal [periplasm] | several | - | - | -
PYDXabcpp: Pyridoxal transport via ECF transporter, periplasmatic | ATP [cytosol] + H2O [cytosol] + Pyridoxal [periplasm] → ADP [cytosol] + H+ [cytosol] + phosphate [cytosol] + Pyridoxal [cytosol] | several | - | - | -
R406_GLCtex: Lactam N-Glucuronide Of R406 diffusion extracellular to periplasm | Lactam N-Glucuronide Of R406 [extracellular space] ⇌ Lactam N-Glucuronide Of R406 [periplasm] | several | - | - | -
R406_GLCt2pp: Glucuronate transport in via proton symport Lactam N-Glucuronide Of R406, periplasmatic | H+ [periplasm] + Lactam N-Glucuronide Of R406 [periplasm] → H+ [cytosol] + Lactam N-Glucuronide Of R406 [cytosol] | several | - | - | -
R406tepp: beta-glucuronidase reaction product export R406, periplasmatic | R406 [cytosol] → R406 [periplasm] | several | - | - | -
R406tex: R406 diffusion extracellular to periplasm | R406 [extracellular space] ⇌ R406 [periplasm] | several | - | - | -
R529_GLCtex: Glucuronide R529 diffusion extracellular to periplasm | Glucuronide R529 [extracellular space] ⇌ Glucuronide R529 [periplasm] | several | - | - | -
R529_GLCt2pp: Glucuronate transport in via proton symport Glucuronide R529, periplasmatic | H+ [periplasm] + Glucuronide R529 [periplasm] → H+ [cytosol] + Glucuronide R529 [cytosol] | several | - | - | -
R529tepp: beta-glucuronidase reaction product export R529, periplasmatic | R529 [cytosol] → R529 [periplasm] | several | - | - | -
R529tex: R529 diffusion extracellular to periplasm | R529 [extracellular space] ⇌ R529 [periplasm] | several | - | - | -
R788tex: R788 (Fostamatinib) diffusion extracellular to periplasm | R788 (Fostamatinib) [extracellular space] ⇌ R788 (Fostamatinib) [periplasm] | several | - | - | -
REGFNB_GLCtex: regorafenib-N-?î?Ö-glucuronide diffusion extracellular to periplasm | regorafenib-N-ß-glucuronide [extracellular space] ⇌ regorafenib-N-ß-glucuronide [periplasm] | several | - | - | -
REGFNB_GLCt2pp: Glucuronate transport in via proton symport regorafenib-glucuronide, periplasmatic | H+ [periplasm] + regorafenib-N-ß-glucuronide [periplasm] → H+ [cytosol] + regorafenib-N-ß-glucuronide [cytosol] | several | - | - | -
REGFNBtepp: beta-glucuronidase reaction product export regorafenib, periplasmatic | Regorafenib [cytosol] → Regorafenib [periplasm] | several | - | - | -
REGFNBtex: Regorafenib diffusion extracellular to periplasm | Regorafenib [extracellular space] ⇌ Regorafenib [periplasm] | several | - | - | -
REP_GLCtex: Repaglinide Acyl-Beta-D-Glucuronide diffusion extracellular to periplasm | Repaglinide Acyl-Beta-D-Glucuronide [extracellular space] ⇌ Repaglinide Acyl-Beta-D-Glucuronide [periplasm] | several | - | - | -
REP_GLCt2pp: Glucuronate transport in via proton symport Repaglinide Acyl-Beta-D-Glucuronide, periplasmatic | H+ [periplasm] + Repaglinide Acyl-Beta-D-Glucuronide [periplasm] → H+ [cytosol] + Repaglinide Acyl-Beta-D-Glucuronide [cytosol] | several | - | - | -
REPtepp: beta-glucuronidase reaction product export Repaglinide, periplasmatic | Repaglinide [cytosol] → Repaglinide [periplasm] | several | - | - | -
REPtex: Repaglinide diffusion extracellular to periplasm | Repaglinide [extracellular space] ⇌ Repaglinide [periplasm] | several | - | - | -
RIBFLVtex: Riboflavin diffusion extracellular to periplasm | Riboflavin [extracellular space] ⇌ Riboflavin [periplasm] | several | - | - | -
RIBFLVt2rpp: riboflavin transport in via proton symport reversible, periplasmatic | H+ [periplasm] + Riboflavin [periplasm] ⇌ H+ [cytosol] + Riboflavin [cytosol] | several | - | - | -
RIB_Dtex: D-ribose diffusion extracellular to periplasm | D-ribose [extracellular space] ⇌ D-ribose [periplasm] | several | - | - | -
RIBabcpp: D-ribose transport via ABC system, periplasmatic | ATP [cytosol] + H2O [cytosol] + D-ribose [periplasm] → ADP [cytosol] + H+ [cytosol] + phosphate [cytosol] + D-ribose [cytosol] | several | 3.6.3.17 | - | -
RIBABCtepp: D-ribose transport out via ABC system, periplasmatic | ATP [cytosol] + H2O [cytosol] + D-ribose [cytosol] → ADP [cytosol] + H+ [cytosol] + phosphate [cytosol] + D-ribose [periplasm] | several | - | - | -
RMNtex: L-Rhamnose diffusion extracellular to periplasm | L-Rhamnose [extracellular space] ⇌ L-Rhamnose [periplasm] | several | - | - | -
RMNt2pp: L-rhamnose transport via proton symport, periplasmatic | H+ [periplasm] + L-Rhamnose [periplasm] ⇌ H+ [cytosol] + L-Rhamnose [cytosol] | several | - | - | -
RPN_104557_CB_GLCtex: SKF 104557 Carbamyl Glucuronide diffusion extracellular to periplasm | SKF 104557 Carbamyl Glucuronide [extracellular space] ⇌ SKF 104557 Carbamyl Glucuronide [periplasm] | several | - | - | -
RPN_104557_CB_GLCt2pp: Glucuronate transport in via proton symport SKF 104557 Carbamyl Glucuronide, periplasmatic | H+ [periplasm] + SKF 104557 Carbamyl Glucuronide [periplasm] → H+ [cytosol] + SKF 104557 Carbamyl Glucuronide [cytosol] | several | - | - | -
RPN_104557tepp: beta-glucuronidase reaction product export SKF 104557  (N-Despropyl Ropinirole), periplasmatic | SKF 104557 (N-Despropyl Ropinirole) [cytosol] → SKF 104557 (N-Despropyl Ropinirole) [periplasm] | several | - | - | -
RPN_104557tex: SKF 104557  (N-Despropyl Ropinirole) diffusion extracellular to periplasm | SKF 104557 (N-Despropyl Ropinirole) [extracellular space] ⇌ SKF 104557 (N-Despropyl Ropinirole) [periplasm] | several | - | - | -
RPN_96990_GLCtex: SKF 96990 Glucuronide diffusion extracellular to periplasm | SKF 96990 Glucuronide [extracellular space] ⇌ SKF 96990 Glucuronide [periplasm] | several | - | - | -
RPN_96990_GLCt2pp: Glucuronate transport in via proton symport SKF 96990 Glucuronide, periplasmatic | H+ [periplasm] + SKF 96990 Glucuronide [periplasm] → H+ [cytosol] + SKF 96990 Glucuronide [cytosol] | several | - | - | -
RPN_96990tepp: beta-glucuronidase reaction product export SKF 96990, periplasmatic | SKF 96990 [cytosol] → SKF 96990 [periplasm] | several | - | - | -
RPN_96990tex: SKF 96990 diffusion extracellular to periplasm | SKF 96990 [extracellular space] ⇌ SKF 96990 [periplasm] | several | - | - | -
RPN_OH_GLCtex: SKF 89124 Glucuronide diffusion extracellular to periplasm | SKF 89124 Glucuronide [extracellular space] ⇌ SKF 89124 Glucuronide [periplasm] | several | - | - | -
RPN_OH_GLCt2pp: Glucuronate transport in via proton symport SKF 89124 Glucuronide, periplasmatic | H+ [periplasm] + SKF 89124 Glucuronide [periplasm] → H+ [cytosol] + SKF 89124 Glucuronide [cytosol] | several | - | - | -
RPN_OHtepp: beta-glucuronidase reaction product export Hydroxy Ropinirole, periplasmatic | Hydroxy Ropinirole [cytosol] → Hydroxy Ropinirole [periplasm] | several | - | - | -
RPN_OHtex: Hydroxy Ropinirole diffusion extracellular to periplasm | Hydroxy Ropinirole [extracellular space] ⇌ Hydroxy Ropinirole [periplasm] | several | - | - | -
RSVGLUCtex: rosuvastatin-glucuronide diffusion extracellular to periplasm | rosuvastatin-glucuronide [extracellular space] ⇌ rosuvastatin-glucuronide [periplasm] | several | - | - | -
RSVGLUCt2pp: Glucuronate transport in via proton symport rosuvastatin-glucuronide, periplasmatic | H+ [periplasm] + rosuvastatin-glucuronide [periplasm] → H+ [cytosol] + rosuvastatin-glucuronide [cytosol] | several | - | - | -
RSVtepp: beta-glucuronidase reaction product export rosuvastatin, periplasmatic | rosuvastatin [cytosol] → rosuvastatin [periplasm] | several | - | - | -
RSVtex: rosuvastatin diffusion extracellular to periplasm | rosuvastatin [extracellular space] ⇌ rosuvastatin [periplasm] | several | - | - | -
R_6OH_WARF_GLCtex: R-6-Hydroxywarfarin Glucuronate diffusion extracellular to periplasm | R-6-Hydroxywarfarin Glucuronate [extracellular space] ⇌ R-6-Hydroxywarfarin Glucuronate [periplasm] | several | - | - | -
R_6OH_WARF_GLCt2pp: Glucuronate transport in via proton symport R-6-Hydroxywarfarin Glucuronate, periplasmatic | R-6-Hydroxywarfarin Glucuronate [periplasm] + H+ [periplasm] → R-6-Hydroxywarfarin Glucuronate [cytosol] + H+ [cytosol] | several | - | - | -
R_6OH_WARFtepp: beta-glucuronidase reaction product export R-6-Hydroxywarfarin, periplasmatic | R-6-Hydroxywarfarin [cytosol] → R-6-Hydroxywarfarin [periplasm] | several | - | - | -
R_6OH_WARFtex: R-6-Hydroxywarfarin diffusion extracellular to periplasm | R-6-Hydroxywarfarin [extracellular space] ⇌ R-6-Hydroxywarfarin [periplasm] | several | - | - | -
R_7OH_WARF_GLCtex: R-7-Hydroxy Warfarin Glucuronate diffusion extracellular to periplasm | R-7-Hydroxy Warfarin Glucuronate [extracellular space] ⇌ R-7-Hydroxy Warfarin Glucuronate [periplasm] | several | - | - | -
R_7OH_WARF_GLCt2pp: Glucuronate transport in via proton symport R-7-Hydroxy Warfarin Glucuronate, periplasmatic | R-7-Hydroxy Warfarin Glucuronate [periplasm] + H+ [periplasm] → R-7-Hydroxy Warfarin Glucuronate [cytosol] + H+ [cytosol] | several | - | - | -
R_7OH_WARFtepp: beta-glucuronidase reaction product export R-7-Hydroxywarfarin, periplasmatic | R-7-Hydroxywarfarin [cytosol] → R-7-Hydroxywarfarin [periplasm] | several | - | - | -
R_7OH_WARFtex: R-7-Hydroxywarfarin diffusion extracellular to periplasm | R-7-Hydroxywarfarin [extracellular space] ⇌ R-7-Hydroxywarfarin [periplasm] | several | - | - | -
R_8OH_WARF_GLCtex: R-8-Hydroxywarfarin Glucuronate diffusion extracellular to periplasm | R-8-Hydroxywarfarin Glucuronate [extracellular space] ⇌ R-8-Hydroxywarfarin Glucuronate [periplasm] | several | - | - | -
R_8OH_WARF_GLCt2pp: Glucuronate transport in via proton symport R-8-Hydroxywarfarin Glucuronate, periplasmatic | R-8-Hydroxywarfarin Glucuronate [periplasm] + H+ [periplasm] → R-8-Hydroxywarfarin Glucuronate [cytosol] + H+ [cytosol] | several | - | - | -
R_8OH_WARFtepp: beta-glucuronidase reaction product export R-8-Hydroxywarfarin, periplasmatic | R-8-Hydroxywarfarin [cytosol] → R-8-Hydroxywarfarin [periplasm] | several | - | - | -
R_8OH_WARFtex: R-8-Hydroxywarfarin diffusion extracellular to periplasm | R-8-Hydroxywarfarin [extracellular space] ⇌ R-8-Hydroxywarfarin [periplasm] | several | - | - | -
SALCNtex: Salicin diffusion extracellular to periplasm | Salicin [extracellular space] ⇌ Salicin [periplasm] | several | - | - | -
SALCptspp: salicin transport via PEP:Pyr PTS, periplasmatic | Phosphoenolpyruvate [cytosol] + Salicin [periplasm] → Pyruvate [cytosol] + Salicin 6-phosphate [cytosol] | several | - | - | -
SBT_Dtex: D-glucitol diffusion extracellular to periplasm | D-glucitol [extracellular space] ⇌ D-glucitol [periplasm] | several | - | - | -
SBTptspp: D sorbitol transport via PEPPyr PTS, periplasmatic | Phosphoenolpyruvate [cytosol] + D-glucitol [periplasm] → Pyruvate [cytosol] + D-Sorbitol 6-phosphate [cytosol] | several | - | - | -
SB_611855tepp: beta-glucuronidase reaction product export Sb-611855 (Intermediate Of M3), periplasmatic | Sb-611855 (Intermediate Of M3) [cytosol] → Sb-611855 (Intermediate Of M3) [periplasm] | several | - | - | -
SB_611855tex: Sb-611855 (Intermediate Of M3) diffusion extracellular to periplasm | Sb-611855 (Intermediate Of M3) [extracellular space] ⇌ Sb-611855 (Intermediate Of M3) [periplasm] | several | - | - | -
SB_Ytepp: beta-glucuronidase reaction product export Sb_Y (Intermediate Of M4), periplasmatic | Sb_Y (Intermediate Of M4) [cytosol] → Sb_Y (Intermediate Of M4) [periplasm] | several | - | - | -
SB_Ytex: Sb_Y (Intermediate Of M4) diffusion extracellular to periplasm | Sb_Y (Intermediate Of M4) [extracellular space] ⇌ Sb_Y (Intermediate Of M4) [periplasm] | several | - | - | -
SCH_488128tex: SCH 488128 diffusion extracellular to periplasm | SCH 488128 [extracellular space] ⇌ SCH 488128 [periplasm] | several | - | - | -
SCH_488128t2pp: Glucuronate transport in via proton symport SCH 488128, periplasmatic | H+ [periplasm] + SCH 488128 [periplasm] → H+ [cytosol] + SCH 488128 [cytosol] | several | - | - | -
SCH_57871_GLCtex: SCH 57871 Glucuronide diffusion extracellular to periplasm | SCH 57871 Glucuronide [extracellular space] ⇌ SCH 57871 Glucuronide [periplasm] | several | - | - | -
SCH_57871_GLCt2pp: Glucuronate transport in via proton symport SCH 57871 Glucuronide, periplasmatic | H+ [periplasm] + SCH 57871 Glucuronide [periplasm] → H+ [cytosol] + SCH 57871 Glucuronide [cytosol] | several | - | - | -